4-nitrophenol degradation II in an organism or community that the file does not name
Subsystem of Mada106 (Talon-Jost/SynCom), a genome-scale metabolic model of an organism or community that the file does not name. It holds 3 reactions and 6 genes.

- H+ + NADH + Maleylacetate => NAD + 3-Oxoadipate in the cytosol. 3-oxoadipate:NAD+ oxidoreductase (EC 1.3.1.32), encoded by gnl_DSMZ_unitig_0_quiver_consensus_1021417_1022877 or gnl_DSMZ_unitig_0_quiver_consensus_1032980_1034398 or gnl_DSMZ_unitig_0_quiver_consensus_1567961_1566486 or gnl_DSMZ_unitig_0_quiver_consensus_2459018_2457528 or gnl_DSMZ_unitig_0_quiver_consensus_2879809_2881311 or gnl_DSMZ_unitig_0_quiver_consensus_3071914_3070475.
- H+ + NADPH + Maleylacetate => NADP + 3-Oxoadipate in the cytosol. 3-oxoadipate:NADP+ oxidoreductase (EC 1.3.1.32), encoded by gnl_DSMZ_unitig_0_quiver_consensus_1021417_1022877 or gnl_DSMZ_unitig_0_quiver_consensus_1032980_1034398 or gnl_DSMZ_unitig_0_quiver_consensus_1567961_1566486 or gnl_DSMZ_unitig_0_quiver_consensus_2459018_2457528 or gnl_DSMZ_unitig_0_quiver_consensus_2879809_2881311 or gnl_DSMZ_unitig_0_quiver_consensus_3071914_3070475.
- H+ + NADH + 5-Methylmaleylacetate => NAD + 2-Methyl-3-oxoadipate in the cytosol. maleylacetate reductase (EC 1.3.1.32), encoded by gnl_DSMZ_unitig_0_quiver_consensus_1021417_1022877 or gnl_DSMZ_unitig_0_quiver_consensus_1032980_1034398 or gnl_DSMZ_unitig_0_quiver_consensus_1567961_1566486 or gnl_DSMZ_unitig_0_quiver_consensus_2459018_2457528 or gnl_DSMZ_unitig_0_quiver_consensus_2879809_2881311 or gnl_DSMZ_unitig_0_quiver_consensus_3071914_3070475.

Genes: gnl_DSMZ_unitig_0_quiver_consensus_1021417_1022877, gnl_DSMZ_unitig_0_quiver_consensus_1032980_1034398, gnl_DSMZ_unitig_0_quiver_consensus_1567961_1566486, gnl_DSMZ_unitig_0_quiver_consensus_2459018_2457528, gnl_DSMZ_unitig_0_quiver_consensus_2879809_2881311, gnl_DSMZ_unitig_0_quiver_consensus_3071914_3070475